A KEGG organism pathway
Organism: Wolbachia endosymbiont of Anopheles demeilloni (Prokaryotes > Bacteria > Alphaproteobacteria > Wolbachia)
Genes are placed on KEGG's reference pathway by orthology. The organism may not use every step.

## Genes
JSQ73_003300: TolC family protein [K12340]
secD (JSQ73_002015): protein translocase subunit SecD [K03072]
secF (JSQ73_000030): protein translocase subunit SecF [K03074]
secE (JSQ73_003040): preprotein translocase subunit SecE [K03073]
secG (JSQ73_005935): preprotein translocase subunit SecG [K03075]
secY (JSQ73_001880): preprotein translocase subunit SecY [K03076]
yajC (JSQ73_005970): preprotein translocase subunit YajC [K03210]
yidC (JSQ73_000040): membrane protein insertase YidC [K03217]
secA (JSQ73_002720): preprotein translocase subunit SecA [K03070; EC 7.4.2.8]
ftsY (JSQ73_001710): signal recognition particle-docking protein FtsY [K03110]
secB (JSQ73_005325): protein-export chaperone SecB [K03071]
ffh (JSQ73_004860): signal recognition particle protein [K03106; EC 3.6.5.4]
JSQ73_000255: twin-arginine translocase TatA/TatE family subunit [K03116]
tatC (JSQ73_001090): twin-arginine translocase subunit TatC [K03118]
JSQ73_003275: type IV secretion system protein VirB3 [K03198]
virB9 (JSQ73_004715): P-type conjugative transfer protein VirB9 [K03204]
virB9 (JSQ73_006575): P-type conjugative transfer protein VirB9 [K03204]
JSQ73_003250: type IV secretion system protein [K03201]
JSQ73_003255: type IV secretion system protein [K03201]
JSQ73_003260: type IV secretion system protein [K03201]
JSQ73_003265: type IV secretion system protein [K03201]
JSQ73_001190: conjugal transfer protein TraJ [K03203]
JSQ73_006570: type IV secretion system protein [K03203]
JSQ73_006580: type VI secretion protein [K03195]
JSQ73_003270: VirB4 family type IV secretion/conjugal transfer ATPase [K03199; EC 7.4.2.8]
JSQ73_003440: type VI secretion protein [K03199; EC 7.4.2.8]
virB11 (JSQ73_006585): P-type DNA transfer ATPase VirB11 [K03196; EC 7.4.2.8]
JSQ73_006590: type IV secretory system conjugative DNA transfer family protein [K03205; EC 7.4.2.8]

This pathway is Bacterial secretion system - Wolbachia endosymbiont of Anopheles demeilloni.
KEGG pathway wep03070
Class: Environmental Information Processing > Membrane transport

Gram-negative bacteria secrete a wide range of proteins whose functions include biogenesis of organelles, such as pilli and flagella, nutrient acquisition, virulence, and efflux of drugs and other toxins. Six distinct secretion systems have been shown to mediate protein export through the inner and outer membranes of Gram-negative bacteria. These pathways are highly conserved throughout the Gram-negative bacterial species. In Gram-positive bacteria, secreted proteins are commonly translocated across the single membrane by the Sec pathway or the two-arginine (Tat) pathway.
